Cardiolipin Biosynthesis CL(a-13:0/i-16:0/i-13:0/a-25:0) (SMP0046675, PW047581)

Organism: Homo sapiens
Category: Disease

Description:
Cardiolipin (CL) is an important component of the inner mitochondrial membrane where it constitutes about 20% of the total lipid composition. It is essential for the optimal function of numerous enzymes that are involved in mitochondrial energy metabolism. (Wikipedia) Cardiolipin biosynthesis occurs mainly in the mitochondria, but there also exists an alternative synthesis route for CDP-diacylglycerol that takes place in the endoplasmic reticulum. This second route may supplement this pathway. All membrane-localized enzymes are coloured dark green in the image. First, dihydroxyacetone phosphate (or glycerone phosphate) from glycolysis is used by the cytosolic enzyme glycerol-3-phosphate dehydrogenase [NAD(+)] to synthesize sn-glycerol 3-phosphate. Second, the mitochondrial outer membrane enzyme glycerol-3-phosphate acyltransferase esterifies an acyl-group to the sn-1 position of sn-glycerol 3-phosphate to form 1-acyl-sn-glycerol 3-phosphate (lysophosphatidic acid or LPA). Third, the enzyme 1-acyl-sn-glycerol-3-phosphate acyltransferase converts LPA into phosphatidic acid (PA or 1,2-diacyl-sn-glycerol 3-phosphate) by esterifying an acyl-group to the sn-2 position of the glycerol backbone. PA is then transferred to the inner mitochondrial membrane to continue cardiolipin synthesis. Fourth, magnesium-dependent phosphatidate cytidylyltransferase catalyzes the conversion of PA into CDP-diacylglycerol. Fifth, CDP-diacylglycerol--glycerol-3-phosphate 3-phosphatidyltransferase synthesizes phosphatidylglycerophosphate (PGP). Sixth, phosphatidylglycerophosphatase and protein-tyrosine phosphatase dephosphorylates PGP to form phosphatidylglycerol (PG). Last, cardiolipin synthase catalyzes the synthesis of cardiolipin by transferring a phosphatidyl group from a second CDP-diacylglycerol to PG. It requires a divalent metal cation cofactor. Newly synthesized cardiolipins undergo remodeling, a process carried out by the enzyme tafazzin. A mutated tafazzin gene disrupts this post-synthetic remodeling and causes Barth syndrome (BTHS), an X-linked human disease (PMID: 16973164). BTHS patients seem to lack acyl specificity and consequently, many potential cardiolipin species can exist (PMID: 16226238).

Reactions and transport:
1. NADH + Dihydroxyacetone phosphate + Hydrogen Ion => NAD + Glycerol 3-phosphate; catalysed by Glycerol-3-phosphate dehydrogenase [NAD(+)], cytoplasmic (GPD1)
2. Anteisotridecanoyl-CoA + Glycerol 3-phosphate => Coenzyme A + LPA(a-13:0/0:0); catalysed by Glycerol-3-phosphate acyltransferase 1, mitochondrial (GPAM)
3. Isohexadecanoyl-CoA + LPA(a-13:0/0:0) => Coenzyme A + PA(a-13:0/i-16:0); catalysed by 1-acyl-sn-glycerol-3-phosphate acyltransferase epsilon (AGPAT5)
4. Cytidine triphosphate + PA(a-13:0/i-16:0) => CDP-DG(a-13:0/i-16:0) + Pyrophosphate; catalysed by Phosphatidate cytidylyltransferase 2 (CDS2); EC 2.7.7.41
5. CDP-DG(a-13:0/i-16:0) + Glycerol 3-phosphate => Cytidine monophosphate + PGP(a-13:0/i-16:0); catalysed by CDP-diacylglycerol--glycerol-3-phosphate 3-phosphatidyltransferase, mitochondrial (PGS1); EC 2.7.8.5
6. Water + PGP(a-13:0/i-16:0) => Phosphate + PG(a-13:0/i-16:0); catalysed by Phosphatidylglycerophosphatase and protein-tyrosine phosphatase 1 (PTPMT1)
7. CDP-DG(i-13:0/a-25:0) + PG(a-13:0/i-16:0) => Cytidine monophosphate + CL(a-13:0/i-16:0/i-13:0/a-25:0); catalysed by Cardiolipin synthase (CRLS1)

Linked pathways:
Glycolysis via Dihydroxyacetone phosphate

Proteins:
Phosphatidate cytidylyltransferase 2 (CDS2, O95674); Cardiolipin synthase (CRLS1, Q9UJA2); CDP-diacylglycerol--glycerol-3-phosphate 3-phosphatidyltransferase, mitochondrial (PGS1, Q32NB8); Glycerol-3-phosphate acyltransferase 1, mitochondrial (GPAM, Q9HCL2); Glycerol-3-phosphate dehydrogenase [NAD(+)], cytoplasmic (GPD1, P21695); Phosphatidylglycerophosphatase and protein-tyrosine phosphatase 1 (PTPMT1, Q8WUK0); 1-acyl-sn-glycerol-3-phosphate acyltransferase epsilon (AGPAT5, Q9NUQ2)

Metabolites:
Anteisotridecanoyl-CoA; CDP-DG(a-13:0/i-16:0); CDP-DG(i-13:0/a-25:0); CL(a-13:0/i-16:0/i-13:0/a-25:0); Coenzyme A; Cytidine monophosphate; Cytidine triphosphate; Dihydroxyacetone phosphate; Glycerol 3-phosphate; Hydrogen Ion; Isohexadecanoyl-CoA; LPA(a-13:0/0:0); NAD; NADH; PA(a-13:0/i-16:0); PG(a-13:0/i-16:0); PGP(a-13:0/i-16:0); Phosphate; Pyrophosphate; Water

References:
PMID 16678169, PMID 21173190, PMID 22409430, PMID 18238778, PMID 16460752, PMID 24549054, PMID 7772607, PMID 14702039, PMID 17974005